One subsystem of Path2Models BMID000000140682, a genome-scale metabolic model of Zygosaccharomyces rouxii (strain ATCC 2623 / CBS 732 / NBRC 1130 / NCYC 568 / NRRL Y-229): 19 reactions and 7 genes.
The model assigns no subsystems; reactions are grouped by the KEGG pathway of their KEGG reaction, so a group may be only a fragment of its pathway. Arrows are two-way because the pipeline did not curate directions.

1. dihydrofolate:NAD+ oxidoreductase, EC 1.5.1.3
   H(+) + NADH(2-) + folate <-> dihydrofolate(2-) + NAD(+)  (intracellular)
   Genes: ZYRO0F06930g

2. 5,6,7,8-tetrahydrofolate:NAD+ oxidoreductase, EC 1.5.1.3
   H(+) + NADH(2-) + dihydrofolate(2-) <-> (6S)-5,6,7,8-tetrahydrofolate + NAD(+)  (intracellular)
   Genes: ZYRO0F06930g

3. 5,6,7,8-tetrahydrofolate:NAD+ oxidoreductase, EC 1.5.1.3
   2 H(+) + 2 NADH(2-) + folate <-> (6S)-5,6,7,8-tetrahydrofolate + 2 NAD(+)  (intracellular)
   Genes: ZYRO0F06930g

4. 5,6,7,8-tetrahydrofolate:NADP+ oxidoreductase, EC 1.5.1.3
   H(+) + dihydrofolate(2-) + NADPH <-> NADP(+) + (6S)-5,6,7,8-tetrahydrofolate  (intracellular)
   Genes: ZYRO0F06930g

5. dihydrofolate:NADP+ oxidoreductase, EC 1.5.1.3
   H(+) + NADPH + folate <-> dihydrofolate(2-) + NADP(+)  (intracellular)
   Genes: ZYRO0F06930g

6. 7,8-dihydropteroate:L-glutamate ligase (ADP-forming), EC 6.3.2.12, 6.3.2.17
   H(+) + dihydrofolate(2-) + ADP + phosphate <-> ATP + L-glutamate + 7,8-dihydropteroate  (intracellular)
   Genes: ZYRO0F07216g or ZYRO0G20064g

7. 2-amino-4-hydroxy-6-hydroxymethyl-7,8-dihydropteridine-diphosphate:4-aminobenzoate 2-amino-4-hydroxydihydropteridine-6-methenyltransferase, EC 2.5.1.15
   2-Amino-4-hydroxy-6-hydroxymethyl-7,8-dihydropteridine diphosphate + 4-aminobenzoate <-> diphosphate(3-) + 7,8-dihydropteroate  (intracellular)
   Genes: ZYRO0F16170g

8. 2-amino-4-hydroxy-6-hydroxymethyl-7,8-dihydropteridine:4-aminobenzoate 2-amino-4-hydroxydihydropteridine-6-methenyltransferase, EC 2.5.1.15
   H2O + 7,8-dihydropteroate <-> 4-aminobenzoate + 2-amino-6-(hydroxymethyl)-7,8-dihydropteridin-4-ol  (intracellular)
   Genes: ZYRO0F16170g

9. ATP:2-amino-4-hydroxy-6-hydroxymethyl-7,8-dihydropteridine 6'-pyrophosphotransferase, EC 2.7.6.3
   H(+) + 2-Amino-4-hydroxy-6-hydroxymethyl-7,8-dihydropteridine diphosphate + AMP <-> ATP + 2-amino-6-(hydroxymethyl)-7,8-dihydropteridin-4-ol  (intracellular)
   Genes: ZYRO0F16170g

10. 2-amino-4-hydroxy-6-(D-erythro-1,2,3-trihydroxypropyl)-7,8-dihydropteridine glycolaldehyde-lyase, EC 4.1.2.25
   7,8-dihydroneopterin <-> glycolaldehyde + 2-amino-6-(hydroxymethyl)-7,8-dihydropteridin-4-ol  (intracellular)
   Genes: ZYRO0F16170g

11. chorismate:L-glutamine aminotransferase, EC 2.6.1.85
   chorismate(2-) + L-glutamine zwitterion <-> 4-amino-4-deoxychorismate(1-) + L-glutamate  (intracellular)
   Genes: ZYRO0D08118g

12. Tetrahydrofolyl-[Glu](n):L-glutamate gamma-ligase (ADP-forming), EC 6.3.2.17
   Tetrahydrofolyl-[Glu](n) + ATP + L-glutamate <-> Tetrahydrofolyl-[Glu](n) + ADP + phosphate  (intracellular)
   Genes: ZYRO0F07216g or ZYRO0G20064g

13. Tetrahydrofolate:L-glutamate gamma-ligase (ADP-forming), EC 6.3.2.17
   ATP + (6S)-5,6,7,8-tetrahydrofolate + L-glutamate <-> a tetrahydrofolate-glutamate + ADP + phosphate  (intracellular)
   Genes: ZYRO0F07216g or ZYRO0G20064g

14. 5,6,7,8-tetrahydrofolate:NADP+ oxidoreductase, EC 1.5.1.3
   2 H(+) + 2 NADPH + folate <-> 2 NADP(+) + (6S)-5,6,7,8-tetrahydrofolate  (intracellular)
   Genes: ZYRO0F06930g

15. 2-Amino-4-hydroxy-6-(erythro-1,2,3-trihydroxypropyl) dihydropteridine triphosphate hydrolase, EC 3.5.4.16
   H(+) + H2O + 7,8-dihydroneopterin 3'-triphosphate(4-) <-> 2,5-Diamino-6-(5'-triphosphoryl-3',4'-trihydroxy-2'-oxopentyl)- amino-4-oxopyrimidine  (intracellular)
   Genes: ZYRO0D07480g

16. 2,5-Diaminopyrimidine nucleoside triphosphate mutase, EC 3.5.4.16
   H(+) + triaminopyrimidine triphosphate <-> 2,5-Diamino-6-(5'-triphosphoryl-3',4'-trihydroxy-2'-oxopentyl)- amino-4-oxopyrimidine  (intracellular)
   Genes: ZYRO0D07480g

17. GTP 8,9-hydrolase, EC 3.5.4.16
   H(+) + H2O + GTP <-> Formamidopyrimidine nucleoside triphosphate  (intracellular)
   Genes: ZYRO0D07480g

18. formamidopyrimidine nucleoside triphosphate amidohydrolase, EC 3.5.4.16
   H2O + Formamidopyrimidine nucleoside triphosphate <-> 2 H(+) + formate + triaminopyrimidine triphosphate  (intracellular)
   Genes: ZYRO0D07480g

19. 2-Amino-4-hydroxy-6-(erythro-1,2,3-trihydroxypropyl) dihydropteridine triphosphate phosphohydrolase (alkaline optimum), EC 3.1.3.1
   3 H2O + 7,8-dihydroneopterin 3'-triphosphate(4-) <-> 2 H(+) + 3 phosphate + 7,8-dihydroneopterin  (intracellular)
   Genes: ZYRO0F08514g

Genes: ZYRO0F06930g, ZYRO0D08118g, ZYRO0F07216g, ZYRO0G20064g, ZYRO0F16170g, ZYRO0D07480g, ZYRO0F08514g

Subsystem: Folate biosynthesis